Membrane Lipid Metabolism in an organism or community that the file does not name
Subsystem of minimal_trustworthy_baseline_v1_glucose_corrected_TH (nk17111025-hub/ATCC23270-GEM), a genome-scale metabolic model of an organism or community that the file does not name. It holds 4 reactions.
The model file names no subsystems; reactions are grouped by the subsystem or pathway that their identifiers have in BiGG, VMH, KEGG or MetaCyc, so a group may be only a fragment of its pathway.

1. Acetyl-CoA carboxylase, EC 6.4.1.2
   ATP + Acetyl-CoA + HCO3 <=> H+ + Orthophosphate + ADP + Malonyl-CoA  (cytoplasm)

2. Malonyl-CoA-ACP transacylase, EC 2.3.1.-, 2.3.1.0, 2.3.1.39
   Malonyl-CoA + ACP <=> CoA + Malonyl-ACP  (cytoplasm)

3. Malonyl-ACP decarboxylase, EC 2.3.1, 4.1.1.87
   H+ + Malonyl-ACP => CO2 + Acetyl-ACP  (cytoplasm) Closed in the default model.

4. Acetyl-CoA ACP transacylase, EC 2.3.1.-, 2.3.1.179, 2.3.1.180
   Acetyl-CoA + ACP => CoA + Acetyl-ACP  (cytoplasm)